Retinol metabolism in Clostridium sp. BNL1100
Subsystem of Path2Models BMID000000140403, a genome-scale metabolic model of Clostridium sp. BNL1100. It holds 2 reactions and 1 gene.
The model assigns no subsystems; reactions are grouped by the KEGG pathway of their KEGG reaction, so a group may be only a fragment of its pathway. Arrows are two-way because the pipeline did not curate directions.

- H(+) + NADH(2-) + retinal ⇌ all-trans-retinol + NAD(+) in the intracellular. retinol:NAD+ oxidoreductase (EC 1.1.1.1, 1.1.1.105), encoded by Clo1100_2971.
- H(+) + retinal + NADPH ⇌ all-trans-retinol + NADP(+) in the intracellular. retinol: NADP+ oxidoreductase (EC 1.1.1.-, 1.1.1.105, 1.1.1.300), encoded by Clo1100_2971.